One subsystem of universe_draft (cdanielmachado/carveme), a genome-scale metabolic model of an organism or community that the file does not name: 403 reactions (part 2 of 2).
The model file names no subsystems; reactions are grouped by the subsystem or pathway that their identifiers have in BiGG, VMH, KEGG or MetaCyc, so a group may be only a fragment of its pathway.

223. Oxaloacetate transport  mitochondrial
   H+ [cytosol] + Oxaloacetate [cytosol] <=> H+ [mitochondria] + Oxaloacetate [mitochondria]

224. Octanoyl-CoA transport, diffusion
   Octanoyl-CoA (n-C8:0CoA) [cytosol] <=> Octanoyl-CoA (n-C8:0CoA) [mitochondria]

225. OCTDP 5tm
   All-trans-Octaprenyl diphosphate (5 repeating units) [cytosol] <=> All-trans-Octaprenyl diphosphate (5 repeating units) [mitochondria]

226. Phenylacetaldehyde transport  mitochondrial
   Phenylacetaldehyde [cytosol] <=> Phenylacetaldehyde [mitochondria]

227. Panthetheine 4  phosphate reversible mitochondrial transport
   Pantetheine 4'-phosphate [cytosol] <=> Pantetheine 4'-phosphate [mitochondria]

228. Pantothenate mitochondrial transport
   (R)-Pantoate [cytosol] <=> (R)-Pantoate [mitochondria]

229. Adenosine 3  5  bisphosphate mitochondrial transport
   Adenosine 3',5'-bisphosphate [cytosol] <=> Adenosine 3',5'-bisphosphate [mitochondria]

230. Phosphatidate reversible transport  mitochondrial  yeast specific
   Phosphatidate yeast specific [cytosol] <=> Phosphatidate yeast specific [mitochondria]

231. Phosphatidylcholine flippase
   ATP [cytosol] + H2O [cytosol] + Pchol hs c [mitochondria] <=> ADP [cytosol] + H+ [cytosol] + Phosphate [cytosol] + Pchol hs c [cytosol]

232. Phosphatidylcholine flippase
   ATP [cytosol] + H2O [cytosol] + Phosphatidylcholine [mitochondria] <=> ADP [cytosol] + H+ [cytosol] + Phosphate [cytosol] + Phosphatidylcholine [cytosol]

233. Phosphatidylethanolamine scramblase
   Phosphatidylethanolamine [cytosol] <=> Phosphatidylethanolamine [mitochondria]

234. Phosphatidylethanolamine flippase
   ATP [cytosol] + H2O [cytosol] + Phosphatidylethanolamine [cytosol] <=> ADP [cytosol] + H+ [cytosol] + Phosphate [cytosol] + Phosphatidylethanolamine [mitochondria]

235. Phosphatidylethanolamine flippase
   ATP [cytosol] + H2O [cytosol] + Pe hs c [cytosol] <=> ADP [cytosol] + H+ [cytosol] + Phosphate [cytosol] + Pe hs c [mitochondria]

236. PE HStm
   Pe hs c [cytosol] <=> Pe hs c [mitochondria]

237. All trans Pentaprenyl diphosphate transport  mitochondrial
   All trans Pentaprenyl diphosphate [cytosol] <=> All trans Pentaprenyl diphosphate [mitochondria]

238. Phosphatidylethanolamine mitochondrial transport  yeast specific
   Phosphatidylethanolamine yeast specific [cytosol] <=> Phosphatidylethanolamine yeast specific [mitochondria]

239. Protoheme transport (mitochondria)
   Protoheme [mitochondria] <=> Protoheme [cytosol]

240. Phenylalanine mitochondrial transport via proton symport
   H+ [mitochondria] + L-Phenylalanine [mitochondria] <=> H+ [cytosol] + L-Phenylalanine [cytosol]

241. Transport reaction
   H+ [cytosol] + L-Phenylalanine [mitochondria] <=> L-Phenylalanine [cytosol] + H+ [mitochondria]

242. Phosphate transporter  mitochondrial
   H+ [cytosol] + Phosphate [cytosol] <=> H+ [mitochondria] + Phosphate [mitochondria]

243. Phosphate transport via hydroxide ion symport  mitochondrial
   Phosphate [cytosol] + Hydroxide ion [mitochondria] <=> Hydroxide ion [cytosol] + Phosphate [mitochondria]

244. L glutamate transport into mitochondria via hydroxide ion antiport
   L-Glutamate [cytosol] + Hydroxide ion [mitochondria] <=> L-Glutamate [mitochondria] + Hydroxide ion [cytosol]

245. Aspartate glutamate transporter
   L-Glutamate [cytosol] + L-Aspartate [mitochondria] <=> L-Aspartate [cytosol] + L-Glutamate [mitochondria]

246. Cysteinesulfinate-aspartate mitochondrial shuttle
   L-Aspartate [cytosol] + 3-Sulfino-L-alanine [mitochondria] <=> 3-Sulfino-L-alanine [cytosol] + L-Aspartate [mitochondria]

247. Aspartate-glutamate mitochondrial shuttle
   L-Glutamate [cytosol] + H+ [cytosol] + L-Aspartate [mitochondria] <=> L-Aspartate [cytosol] + L-Glutamate [mitochondria] + H+ [mitochondria]

248. Aspartate mitochondrial transport via proton symport
   L-Aspartate [cytosol] + H+ [cytosol] <=> L-Aspartate [mitochondria] + H+ [mitochondria]

249. Amino acid transporter (glu-L), mitochondrial
   L-Glutamate [cytosol] + H+ [cytosol] <=> L-Glutamate [mitochondria] + H+ [mitochondria]

250. Glutamate transport  uniporter   mitochondrial
   L-Glutamate [cytosol] <=> L-Glutamate [mitochondria]

251. Facilitated diffusion
   L-Proline [cytosol] + L-Glutamate [mitochondria] <=> L-Glutamate [cytosol] + L-Proline [mitochondria]

252. L proline transport  mitochondrial
   L-Proline [cytosol] <=> L-Proline [mitochondria]

253. Proline/H+ symporter, mitochondrial
   H+ [cytosol] + L-Proline [cytosol] <=> H+ [mitochondria] + L-Proline [mitochondria]

254. Thiamine monophosphate transport, mitochondrial
   Thiamin monophosphate [cytosol] + Hydroxide ion [mitochondria] <=> Hydroxide ion [cytosol] + Thiamin monophosphate [mitochondria]

255. Thiamine diphosphate transport in via anion antiport, mitochondria
   Thiamine diphosphate [cytosol] + 2 Hydroxide ion [mitochondria] <=> 2 Hydroxide ion [cytosol] + Thiamine diphosphate [mitochondria]

256. Thiamine diphosphate transport  mitochondria
   Thiamine diphosphate [cytosol] <=> Thiamine diphosphate [mitochondria]

257. Thiamine diphosphate transport in via anion antiport, mitochondria
   Thiamine diphosphate [cytosol] + 2 H2O [mitochondria] <=> 2 H2O [cytosol] + Thiamine diphosphate [mitochondria]

258. Thiamine monophosphate transport, mitochondrial
   Thiamin monophosphate [cytosol] + H2O [mitochondria] <=> H2O [cytosol] + Thiamin monophosphate [mitochondria]

259. Palmitoyl-CoA transport (mitochondria)
   Palmitoyl-CoA (n-C16:0CoA) [mitochondria] <=> Palmitoyl-CoA (n-C16:0CoA) [cytosol]

260. Propanoate transport, mitochondria
   Propionate (n-C3:0) [cytosol] <=> Propionate (n-C3:0) [mitochondria]

261. Propanoyl-CoA transport, mitochondria
   Propanoyl-CoA [cytosol] <=> Propanoyl-CoA [mitochondria]

262. Diphopshate transporter, mitochondrial
   Diphosphate [cytosol] <=> Diphosphate [mitochondria]

263. Pregnenolone intracellular transport
   Prgnlone c [cytosol] <=> Prgnlone c [mitochondria]

264. PRPP reversible transport  mitochondrial
   5-Phospho-alpha-D-ribose 1-diphosphate [cytosol] <=> 5-Phospho-alpha-D-ribose 1-diphosphate [mitochondria]

265. Phosphatidylserine flippase
   ATP [cytosol] + H2O [cytosol] + Ps hs c [cytosol] <=> ADP [cytosol] + H+ [cytosol] + Phosphate [cytosol] + Ps hs c [mitochondria]

266. Phosphatidylserine flippase
   ATP [cytosol] + H2O [cytosol] + Phosphatidylserine [cytosol] <=> ADP [cytosol] + H+ [cytosol] + Phosphate [cytosol] + Phosphatidylserine [mitochondria]

267. Phosphatidylserine mitochondrial  transport  yeast specific
   Phosphatidylserine yeast specific [cytosol] <=> Phosphatidylserine yeast specific [mitochondria]

268. Pyridoxamine 5'-phosphate transport via diffusion, mitochondrial
   Pyridoxamine 5'-phosphate [cytosol] <=> Pyridoxamine 5'-phosphate [mitochondria]

269. Pyridoxal 5'-phosphate transport via diffusion, mitochondrial
   Pyridoxal 5'-phosphate [cytosol] <=> Pyridoxal 5'-phosphate [mitochondria]

270. Transport of ubiquinol into cytosol
   Q10h2 c [mitochondria] <=> Q10h2 c [cytosol]

271. Transport of ubiquinone into mitochondria
   Q10 c [cytosol] <=> Q10 c [mitochondria]

272. Quinolinate reversible mitochondrial transport
   Quinolinate [cytosol] <=> Quinolinate [mitochondria]

273. Mitochondrial Carrier (MC) TCDB:2.A.29.21.1
   GTP [cytosol] + GDP [mitochondria] <=> GDP [cytosol] + GTP [mitochondria]

274. Mitochondrial Carrier (MC) TCDB:2.A.29.2.2
   Phosphate [mitochondria] + Malonate; propanedioate [cytosol] <=> Phosphate [cytosol] + Malonate; propanedioate [mitochondria]

275. Mitochondrial Carrier (MC) TCDB:2.A.29.2.2
   Sulfate [mitochondria] + Malonate; propanedioate [cytosol] <=> Sulfate [cytosol] + Malonate; propanedioate [mitochondria]

276. Mitochondrial Carrier (MC) TCDB:2.A.29.2.2
   Sulfite [mitochondria] + Malonate; propanedioate [cytosol] <=> Sulfite [cytosol] + Malonate; propanedioate [mitochondria]

277. Fumarate:sulfite antiport, mitochondrial
   Fumarate [cytosol] + Sulfite [mitochondria] <=> Sulfite [cytosol] + Fumarate [mitochondria]

278. Fumarate:sulfate antiport, mitochondrial
   Fumarate [cytosol] + Sulfate [mitochondria] <=> Sulfate [cytosol] + Fumarate [mitochondria]

279. Fumarate transport, mitochondrial
   Fumarate [cytosol] + Phosphate [mitochondria] <=> Phosphate [cytosol] + Fumarate [mitochondria]

280. Fumarate:thiosulfate antiport, mitochondrial
   Fumarate [cytosol] + Thiosulfate [mitochondria] <=> Thiosulfate [cytosol] + Fumarate [mitochondria]

281. Mitochondrial Carrier (MC) TCDB:2.A.29.2.2
   Fumarate [cytosol] + L-Malate [mitochondria] <=> L-Malate [cytosol] + Fumarate [mitochondria]

282. Succinate fumarate transport  mitochondrial
   Succinate [cytosol] + Fumarate [mitochondria] <=> Fumarate [cytosol] + Succinate [mitochondria]

283. Fumarate reductase  cytosolicmitochondrial, EC 1.3.5.1
   Fumarate [cytosol] + FADH2 [mitochondria] <=> Succinate [cytosol] + FAD [mitochondria]

284. Dicarboxylate transport, mitochondrial
   L-Malate [cytosol] + Succinate [mitochondria] <=> Succinate [cytosol] + L-Malate [mitochondria]

285. Dicarboxylate/tricarboxylate carrier (mal:akg), mitochondrial
   L-Malate [cytosol] + 2-Oxoglutarate [mitochondria] <=> 2-Oxoglutarate [cytosol] + L-Malate [mitochondria]

286. 2 oxodicarboylate transporter  mitochondrial
   2-Oxoglutarate [mitochondria] + Oxaloglutarate [cytosol] <=> 2-Oxoglutarate [cytosol] + Oxaloglutarate [mitochondria]

287. Mitochondrial Carrier (MC) TCDB:2.A.29.2.2
   2-Oxoglutarate [cytosol] + Succinate [mitochondria] <=> Succinate [cytosol] + 2-Oxoglutarate [mitochondria]

288. Mitochondrial Carrier (MC) TCDB:2.A.29.7.2
   2-Oxoglutarate [cytosol] + Cis-aconitate(3-); (1Z)-prop-1-ene-1,2,3-tricarboxylat [mitochondria] <=> 2-Oxoglutarate [mitochondria] + Cis-aconitate(3-); (1Z)-prop-1-ene-1,2,3-tricarboxylat [cytosol]

289. Mitochondrial Carrier (MC) TCDB:2.A.29.7.2
   Citrate [mitochondria] + Cis-aconitate(3-); (1Z)-prop-1-ene-1,2,3-tricarboxylat [cytosol] <=> Citrate [cytosol] + Cis-aconitate(3-); (1Z)-prop-1-ene-1,2,3-tricarboxylat [mitochondria]

290. Mitochondrial Carrier (MC) TCDB:2.A.29.7.2
   Isocitrate [mitochondria] + Cis-aconitate(3-); (1Z)-prop-1-ene-1,2,3-tricarboxylat [cytosol] <=> Isocitrate [cytosol] + Cis-aconitate(3-); (1Z)-prop-1-ene-1,2,3-tricarboxylat [mitochondria]

291. Mitochondrial Carrier (MC) TCDB:2.A.29.7.2
   Succinate [cytosol] + Cis-aconitate(3-); (1Z)-prop-1-ene-1,2,3-tricarboxylat [mitochondria] <=> Succinate [mitochondria] + Cis-aconitate(3-); (1Z)-prop-1-ene-1,2,3-tricarboxylat [cytosol]

292. Mitochondrial Carrier (MC) TCDB:2.A.29.7.2
   L-Malate [cytosol] + Cis-aconitate(3-); (1Z)-prop-1-ene-1,2,3-tricarboxylat [mitochondria] <=> L-Malate [mitochondria] + Cis-aconitate(3-); (1Z)-prop-1-ene-1,2,3-tricarboxylat [cytosol]

293. Mitochondrial Carrier (MC) TCDB:2.A.29.7.2
   Oxalate [cytosol] + Cis-aconitate(3-); (1Z)-prop-1-ene-1,2,3-tricarboxylat [mitochondria] <=> Oxalate [mitochondria] + Cis-aconitate(3-); (1Z)-prop-1-ene-1,2,3-tricarboxylat [cytosol]

294. Mitochondrial Carrier (MC) TCDB:2.A.29.7.2
   H+ [cytosol] + 2-Oxoglutarate [mitochondria] + Cis-aconitate(3-); (1Z)-prop-1-ene-1,2,3-tricarboxylat [cytosol] <=> 2-Oxoglutarate [cytosol] + H+ [mitochondria] + Cis-aconitate(3-); (1Z)-prop-1-ene-1,2,3-tricarboxylat [mitochondria]

295. Mitochondrial Carrier (MC) TCDB:2.A.29.7.2
   H+ [cytosol] + Succinate [mitochondria] + Cis-aconitate(3-); (1Z)-prop-1-ene-1,2,3-tricarboxylat [cytosol] <=> Succinate [cytosol] + H+ [mitochondria] + Cis-aconitate(3-); (1Z)-prop-1-ene-1,2,3-tricarboxylat [mitochondria]

296. Mitochondrial Carrier (MC) TCDB:2.A.29.7.2
   H+ [cytosol] + L-Malate [mitochondria] + Cis-aconitate(3-); (1Z)-prop-1-ene-1,2,3-tricarboxylat [cytosol] <=> L-Malate [cytosol] + H+ [mitochondria] + Cis-aconitate(3-); (1Z)-prop-1-ene-1,2,3-tricarboxylat [mitochondria]

297. Mitochondrial Carrier (MC) TCDB:2.A.29.7.2
   H+ [cytosol] + Oxalate [mitochondria] + Cis-aconitate(3-); (1Z)-prop-1-ene-1,2,3-tricarboxylat [cytosol] <=> Oxalate [cytosol] + H+ [mitochondria] + Cis-aconitate(3-); (1Z)-prop-1-ene-1,2,3-tricarboxylat [mitochondria]

298. Mitochondrial Carrier (MC) TCDB:2.A.29.7.2
   Phosphoenolpyruvate [cytosol] + Cis-aconitate(3-); (1Z)-prop-1-ene-1,2,3-tricarboxylat [mitochondria] <=> Phosphoenolpyruvate [mitochondria] + Cis-aconitate(3-); (1Z)-prop-1-ene-1,2,3-tricarboxylat [cytosol]

299. Citrate transport  mitochondrial
   Citrate [cytosol] + Phosphoenolpyruvate [mitochondria] <=> Phosphoenolpyruvate [cytosol] + Citrate [mitochondria]

300. Citrate transport  mitochondrial
   Citrate [cytosol] + L-Malate [mitochondria] <=> L-Malate [cytosol] + Citrate [mitochondria]

301. Citrate transport  mitochondrial
   Citrate [cytosol] + Isocitrate [mitochondria] <=> Isocitrate [cytosol] + Citrate [mitochondria]

302. Mitochondrial Carrier (MC) TCDB:2.A.29.7.2
   Citrate [cytosol] + Succinate [mitochondria] <=> Succinate [cytosol] + Citrate [mitochondria]

303. Mitochondrial Carrier (MC) TCDB:2.A.29.7.2
   Oxalate [cytosol] + Citrate [mitochondria] <=> Citrate [cytosol] + Oxalate [mitochondria]

304. Mitochondrial Carrier (MC) TCDB:2.A.29.7.2
   Citrate [cytosol] + H+ [cytosol] + 2-Oxoglutarate [mitochondria] <=> 2-Oxoglutarate [cytosol] + Citrate [mitochondria] + H+ [mitochondria]

305. Mitochondrial Carrier (MC) TCDB:2.A.29.7.2
   H+ [cytosol] + Isocitrate [cytosol] + 2-Oxoglutarate [mitochondria] <=> 2-Oxoglutarate [cytosol] + H+ [mitochondria] + Isocitrate [mitochondria]

306. Mitochondrial Carrier (MC) TCDB:2.A.29.2.7
   2-Oxoglutarate [cytosol] + Phosphate [mitochondria] <=> Phosphate [cytosol] + 2-Oxoglutarate [mitochondria]

307. Mitochondrial Carrier (MC) TCDB:2.A.29.2.1
   Reduced glutathione [cytosol] + 2-Oxoglutarate [mitochondria] <=> 2-Oxoglutarate [cytosol] + Reduced glutathione [mitochondria]

308. Mitochondrial Carrier (MC) TCDB:2.A.29.2.7
   Reduced glutathione [cytosol] + Phosphate [mitochondria] <=> Phosphate [cytosol] + Reduced glutathione [mitochondria]

309. Mitochondrial Carrier (MC) TCDB:2.A.29.7.2
   Succinate [cytosol] + Isocitrate [mitochondria] <=> Isocitrate [cytosol] + Succinate [mitochondria]

310. Mitochondrial Carrier (MC) TCDB:2.A.29.7.2
   Oxalate [cytosol] + Isocitrate [mitochondria] <=> Isocitrate [cytosol] + Oxalate [mitochondria]

311. Mitochondrial Carrier (MC) TCDB:2.A.29.7.2
   H+ [cytosol] + Isocitrate [cytosol] + Succinate [mitochondria] <=> Succinate [cytosol] + H+ [mitochondria] + Isocitrate [mitochondria]

312. Mitochondrial Carrier (MC) TCDB:2.A.29.7.2
   H+ [cytosol] + Isocitrate [cytosol] + L-Malate [mitochondria] <=> L-Malate [cytosol] + H+ [mitochondria] + Isocitrate [mitochondria]

313. Mitochondrial Carrier (MC) TCDB:2.A.29.7.2
   H+ [cytosol] + Isocitrate [cytosol] + Oxalate [mitochondria] <=> Oxalate [cytosol] + H+ [mitochondria] + Isocitrate [mitochondria]

314. Mitochondrial Carrier (MC) TCDB:2.A.29.7.2
   Phosphoenolpyruvate [cytosol] + Isocitrate [mitochondria] <=> Isocitrate [cytosol] + Phosphoenolpyruvate [mitochondria]

315. Mitochondrial Carrier (MC) TCDB:2.A.29.7.2
   Citrate [cytosol] + H+ [cytosol] + Oxalate [mitochondria] <=> Oxalate [cytosol] + Citrate [mitochondria] + H+ [mitochondria]

316. Mitochondrial Carrier (MC) TCDB:2.A.29.7.2
   Citrate [cytosol] + H+ [cytosol] + Succinate [mitochondria] <=> Succinate [cytosol] + Citrate [mitochondria] + H+ [mitochondria]

317. Mitochondrial Carrier (MC) TCDB:2.A.29.2.2
   Succinate [cytosol] + Sulfate [mitochondria] <=> Sulfate [cytosol] + Succinate [mitochondria]

318. Malate:sulfate antiport, mitochondrial
   L-Malate [cytosol] + Sulfate [mitochondria] <=> Sulfate [cytosol] + L-Malate [mitochondria]

319. Malate:sulfite antiport, mitochondrial
   L-Malate [cytosol] + Sulfite [mitochondria] <=> Sulfite [cytosol] + L-Malate [mitochondria]

320. Malate transport  mitochondrial
   L-Malate [cytosol] + Phosphate [mitochondria] <=> Phosphate [cytosol] + L-Malate [mitochondria]

321. Malate:thiosulfate antiport, mitochondrial
   L-Malate [cytosol] + Thiosulfate [mitochondria] <=> Thiosulfate [cytosol] + L-Malate [mitochondria]

322. Mitochondrial Carrier (MC) TCDB:2.A.29.2.2
   Succinate [cytosol] + Sulfite [mitochondria] <=> Sulfite [cytosol] + Succinate [mitochondria]

323. Succinate transport  mitochondrial
   Succinate [cytosol] + Phosphate [mitochondria] <=> Phosphate [cytosol] + Succinate [mitochondria]

324. Mitochondrial Carrier (MC) TCDB:2.A.29.2.7
   Oxalate [cytosol] + Phosphate [mitochondria] <=> Phosphate [cytosol] + Oxalate [mitochondria]

325. Active transport
   Putrescine [mitochondria] <=> Putrescine [cytosol]

326. Postulated transport reaction
   Thymine [cytosol] <=> Thymine [mitochondria]

327. Postulated transport reaction
   3-Phospho-D-glycerate [mitochondria] <=> 3-Phospho-D-glycerate [cytosol]

328. Free diffusion
   Bicarbonate [cytosol] <=> Bicarbonate [mitochondria]

329. Facilitated diffusion
   DGMP [mitochondria] <=> DGMP [cytosol]

330. Facilitated diffusion
   Folate [cytosol] <=> Folate [mitochondria]

331. Facilitated diffusion
   Pantetheine [mitochondria] <=> Pantetheine [cytosol]

332. Facilitated diffusion
   56dthm c [mitochondria] <=> 56dthm c [cytosol]

333. Postulated transport reaction
   Xol7ah3 m [mitochondria] <=> Xol7ah3 m [cytosol]

334. Vesicular transport
   L-Tyrosine [cytosol] <=> L-Tyrosine [mitochondria]

335. Tyrosine mitochondrial transport via proton symport
   H+ [cytosol] + L-Tyrosine [cytosol] <=> H+ [mitochondria] + L-Tyrosine [mitochondria]

336. Facilitated diffusion
   DTMP [cytosol] <=> DTMP [mitochondria]

337. Transport reaction
   L-Serine [cytosol] <=> L-Serine [mitochondria]

338. Serine mitochondrial transport via proton symport
   H+ [cytosol] + L-Serine [cytosol] <=> H+ [mitochondria] + L-Serine [mitochondria]

339. Transport reaction
   L-Cysteine [cytosol] <=> L-Cysteine [mitochondria]

340. Active transport
   Reduced thioredoxin [cytosol] <=> Reduced thioredoxin [mitochondria]

341. Postulated transport reaction
   Octadecenoyl-CoA (n-C18:1CoA) [cytosol] <=> Octadecenoyl-CoA (n-C18:1CoA) [mitochondria]

342. Postulated transport reaction
   Hexadecenoyl-CoA (n-C16:1CoA) [cytosol] <=> Hexadecenoyl-CoA (n-C16:1CoA) [mitochondria]

343. Postulated transport reaction
   L 2 Aminoadipate 6 semialdehyde [cytosol] + L 2 Aminoadipate [mitochondria] <=> L 2 Aminoadipate [cytosol] + L 2 Aminoadipate 6 semialdehyde [mitochondria]

344. Riboflavin reversible mitochondrial transport
   Riboflavin [cytosol] <=> Riboflavin [mitochondria]

345. Sarcosine transport (mitochondrial)
   Sarcosine [cytosol] <=> Sarcosine [mitochondria]

346. Thiocyanate transport via diffusion (mitochondrial)
   Thiocyanate [mitochondria] <=> Thiocyanate [cytosol]

347. 5,6,7,8-Tetrahydrofolate transport, diffusion, mitochondrial
   5,6,7,8-Tetrahydrofolate [cytosol] <=> 5,6,7,8-Tetrahydrofolate [mitochondria]

348. Thiamine transport in via proton symport, mitochondrial
   H+ [cytosol] + Thiamin [cytosol] <=> H+ [mitochondria] + Thiamin [mitochondria]

349. Thr mt
   L-Threonine [cytosol] <=> L-Threonine [mitochondria]

350. Threonine mitochondrial transport via proton symport
   H+ [cytosol] + L-Threonine [cytosol] <=> H+ [mitochondria] + L-Threonine [mitochondria]

351. Thymd transport
   Thymidine [cytosol] <=> Thymidine [mitochondria]

352. Tryptophan mitochondrial transport via proton symport
   H+ [cytosol] + L-Tryptophan [cytosol] <=> H+ [mitochondria] + L-Tryptophan [mitochondria]

353. Uridine facilated transport in mitochondria
   Uridine [cytosol] <=> Uridine [mitochondria]

354. UTPUMP antiport
   2 H+ [cytosol] + UTP [cytosol] + UMP [mitochondria] <=> UMP [cytosol] + 2 H+ [mitochondria] + UTP [mitochondria]

355. Valine reversible mitochondrial transport via proton symport
   H+ [cytosol] + L-Valine [cytosol] <=> H+ [mitochondria] + L-Valine [mitochondria]

356. Valine reversible mitochondrial transport
   L-Valine [cytosol] <=> L-Valine [mitochondria]

357. Vitamin D2 transport from mitochondria
   Vitd2 c [mitochondria] <=> Vitd2 c [cytosol]

358. 27 hydroxy cholesterol transport
   Xol27oh m [endoplasmic reticulum] <=> Xol27oh m [mitochondria]

359. Lipid, flip-flop intracellular transport
   Xol7ah2 c [cytosol] <=> Xol7ah2 c [mitochondria]

360. Lipid, flip-flop intracellular transport
   Xoltriol c [cytosol] <=> Xoltriol c [mitochondria]

361. 25HVITD2tin  m
   25hvitd2 c [cytosol] <=> 25hvitd2 c [mitochondria]

362. 25-hydroxyvitamin D2 transport from mitochondria
   25hvitd2 c [mitochondria] <=> 25hvitd2 c [cytosol]

363. 25HVITD3tin  m
   25hvitd3 c [cytosol] <=> 25hvitd3 c [mitochondria]

364. 25-hydroxyvitamin D3 transport from mitochondria
   25hvitd3 c [mitochondria] <=> 25hvitd3 c [cytosol]

365. 2obut transporter  mitochondrial
   2-Oxobutanoate [cytosol] <=> 2-Oxobutanoate [mitochondria]

366. TCDB:2.A.1.13.5 TCDB:2.A.1.13.1
   2-Oxobutanoate [cytosol] + H+ [cytosol] <=> 2-Oxobutanoate [mitochondria] + H+ [mitochondria]

367. TCDB:2.A.1.13.5 TCDB:2.A.1.13.1
   H+ [cytosol] + 2-Oxobutanoate [mitochondria] <=> 2-Oxobutanoate [cytosol] + H+ [mitochondria]

368. Arginine mitochondrial transport via proton symport
   L-Arginine [cytosol] + H+ [cytosol] <=> L-Arginine [mitochondria] + H+ [mitochondria]

369. Arginine mitochondrial transport via ornithine carrier
   L-Arginine [cytosol] + H+ [mitochondria] <=> H+ [cytosol] + L-Arginine [mitochondria]

370. Mitochondrial Carrier (MC) TCDB:2.A.29.19.1
   L-Arginine [cytosol] + H+ [cytosol] + L-Lysine [mitochondria] <=> L-Lysine [cytosol] + L-Arginine [mitochondria] + H+ [mitochondria]

371. Mitochondrial Carrier (MC) TCDB:2.A.29.19.1
   H+ [cytosol] + L-Lysine [cytosol] + L-Arginine [mitochondria] <=> L-Arginine [cytosol] + H+ [mitochondria] + L-Lysine [mitochondria]

372. Mitochondrial Carrier (MC) TCDB:2.A.29.19.1
   H+ [cytosol] + Ornithine [cytosol] + L-Arginine [mitochondria] <=> L-Arginine [cytosol] + H+ [mitochondria] + Ornithine [mitochondria]

373. Mitochondrial Carrier (MC) TCDB:2.A.29.19.1
   H+ [cytosol] + L-Histidine [cytosol] + L-Arginine [mitochondria] <=> L-Arginine [cytosol] + H+ [mitochondria] + L-Histidine [mitochondria]

374. Mitochondrial Carrier (MC) TCDB:2.A.29.19.1
   L-Citrulline [cytosol] + H+ [cytosol] + L-Arginine [mitochondria] <=> L-Arginine [cytosol] + H+ [mitochondria] + L-Citrulline [mitochondria]

375. Mitochondrial Carrier (MC) TCDB:2.A.29.19.1
   L-Arginine [cytosol] + H+ [cytosol] + Ornithine [mitochondria] <=> Ornithine [cytosol] + L-Arginine [mitochondria] + H+ [mitochondria]

376. Mitochondrial Carrier (MC) TCDB:2.A.29.19.1
   L-Arginine [cytosol] + H+ [cytosol] + L-Histidine [mitochondria] <=> L-Histidine [cytosol] + L-Arginine [mitochondria] + H+ [mitochondria]

377. Mitochondrial Carrier (MC) TCDB:2.A.29.19.1
   L-Arginine [cytosol] + H+ [cytosol] + L-Citrulline [mitochondria] <=> L-Citrulline [cytosol] + L-Arginine [mitochondria] + H+ [mitochondria]

378. Citrulline mitochondrial transport via proton antiport
   H+ [cytosol] + L-Citrulline [mitochondria] <=> L-Citrulline [cytosol] + H+ [mitochondria]

379. Citrulline transport via diffusion, mitochondria
   L-Citrulline [mitochondria] <=> L-Citrulline [cytosol]

380. Ornithine mitochondrial transport exchange with citruline
   L-Citrulline [cytosol] + H+ [cytosol] + Ornithine [mitochondria] <=> Ornithine [cytosol] + H+ [mitochondria] + L-Citrulline [mitochondria]

381. Mitochondrial Carrier (MC) TCDB:2.A.29.19.1
   L-Citrulline [cytosol] + Ornithine [mitochondria] <=> Ornithine [cytosol] + L-Citrulline [mitochondria]

382. Mitochondrial Carrier (MC) TCDB:2.A.29.19.1
   L-Citrulline [cytosol] + H+ [cytosol] + L-Lysine [mitochondria] <=> L-Lysine [cytosol] + H+ [mitochondria] + L-Citrulline [mitochondria]

383. Mitochondrial Carrier (MC) TCDB:2.A.29.19.1
   L-Citrulline [cytosol] + H+ [cytosol] + L-Histidine [mitochondria] <=> L-Histidine [cytosol] + H+ [mitochondria] + L-Citrulline [mitochondria]

384. Mitochondrial Carrier (MC) TCDB:2.A.29.19.1
   H+ [cytosol] + L-Lysine [cytosol] + L-Citrulline [mitochondria] <=> L-Citrulline [cytosol] + H+ [mitochondria] + L-Lysine [mitochondria]

385. Mitochondrial Carrier (MC) TCDB:2.A.29.19.1
   H+ [cytosol] + L-Histidine [cytosol] + L-Citrulline [mitochondria] <=> L-Citrulline [cytosol] + H+ [mitochondria] + L-Histidine [mitochondria]

386. Histidine mitochondrial transport via proton symport
   H+ [mitochondria] + L-Histidine [mitochondria] <=> H+ [cytosol] + L-Histidine [cytosol]

387. Mitochondrial Carrier (MC) TCDB:2.A.29.19.1
   H+ [cytosol] + L-Histidine [cytosol] + L-Lysine [mitochondria] <=> L-Lysine [cytosol] + H+ [mitochondria] + L-Histidine [mitochondria]

388. Mitochondrial Carrier (MC) TCDB:2.A.29.19.1
   H+ [cytosol] + L-Histidine [cytosol] + Ornithine [mitochondria] <=> Ornithine [cytosol] + H+ [mitochondria] + L-Histidine [mitochondria]

389. Mitochondrial Carrier (MC) TCDB:2.A.29.19.1
   H+ [cytosol] + L-Lysine [cytosol] + L-Histidine [mitochondria] <=> L-Histidine [cytosol] + H+ [mitochondria] + L-Lysine [mitochondria]

390. Mitochondrial Carrier (MC) TCDB:2.A.29.19.1
   H+ [cytosol] + Ornithine [cytosol] + L-Histidine [mitochondria] <=> L-Histidine [cytosol] + H+ [mitochondria] + Ornithine [mitochondria]

391. Mitochondrial Carrier (MC) TCDB:2.A.29.19.1
   H+ [cytosol] + L-Histidine [mitochondria] <=> L-Histidine [cytosol] + H+ [mitochondria]

392. Ornithine mitochondrial transport via proton antiport
   H+ [cytosol] + Ornithine [mitochondria] <=> Ornithine [cytosol] + H+ [mitochondria]

393. Mitochondrial Carrier (MC) TCDB:2.A.29.19.1
   H+ [cytosol] + Ornithine [cytosol] + L-Lysine [mitochondria] <=> L-Lysine [cytosol] + H+ [mitochondria] + Ornithine [mitochondria]

394. Lysine mitochondrial transport via proton symport
   H+ [cytosol] + L-Lysine [cytosol] <=> H+ [mitochondria] + L-Lysine [mitochondria]

395. Lysine mitochondrial transport via ornithine carrier
   L-Lysine [cytosol] + H+ [mitochondria] <=> H+ [cytosol] + L-Lysine [mitochondria]

396. Mitochondrial Carrier (MC) TCDB:2.A.29.19.1
   H+ [cytosol] + L-Lysine [cytosol] + Ornithine [mitochondria] <=> Ornithine [cytosol] + H+ [mitochondria] + L-Lysine [mitochondria]

397. Iron (II) transport
   Fe2+ [cytosol] + H+ [cytosol] <=> Fe2+ [mitochondria] + H+ [mitochondria]

398. Iron  II  uptake  mitochondrial
   Fe2+ [cytosol] <=> Fe2+ [mitochondria]

399. Iron  II  transport
   Fe2+ [mitochondria] <=> Fe2+ [cytosol]

400. Methionine mitochondrial transport via proton symport
   H+ [mitochondria] + L-Methionine [mitochondria] <=> H+ [cytosol] + L-Methionine [cytosol]

401. Methionine transport, mitochondria
   L-Methionine [cytosol] <=> L-Methionine [mitochondria]

402. Vitamin D3 transport from mitochondria
   Vitd3 c [mitochondria] <=> Vitd3 c [cytosol]

403. Vitamin D3 transport in mitochondria
   Vitd3 c [cytosol] <=> Vitd3 c [mitochondria]

Subsystem: Transport, Mitochondrial